Propanoate metabolism in Staphylococcus aureus M0999
Subsystem of AGORA2 Staphylococcus aureus M0999, a genome-scale metabolic model of Staphylococcus aureus M0999, version 2.01. It holds 5 reactions and 7 genes.

reaction | equation | compartment | EC | gene rule | PMID
AACOAT: Acetoacetyl Coenzyme A:Acetate Coa-Transferase | Acetoacetate + ATP + CoA -> Acetoacetyl-CoA + AMP + Diphosphate | cytosol | 6.2.1.16 | unknown gene and (U3Y_RS06630 or U3Y_RS04935 or U3Y_RS04665) | -
OBTFL: 2-Oxobutanoate formate lyase | 2-Oxobutanoate + CoA -> Formate + Propanoyl-CoA | cytosol | 2.3.1.54 | U3Y_RS04895 | -
PTA2: Phosphate acetyltransferase | phosphate + Propanoyl-CoA -> CoA + Propanoyl phosphate | cytosol | 2.3.1.8 | U3Y_RS06695 | -
PPAKr: Propionate kinase | ADP + Propanoyl phosphate <-> ATP + Propionate | cytosol | 2.7.2.1 | U3Y_RS12090 | -
ACCOAL: Acetate Coenzyme A Ligase (ADP-Forming) | ATP + CoA + Propionate -> ADP + phosphate + Propanoyl-CoA | cytosol | 6.2.1.13 | U3Y_RS12200 and unknown gene | -

Genes: U3Y_RS06630, U3Y_RS04935, U3Y_RS04665, U3Y_RS12200, U3Y_RS04895, U3Y_RS12090, U3Y_RS06695